Caprolactam degradation - Mycobacterium tuberculosis HKBS1
KEGG pathway mtq00930
Organism: Mycobacterium tuberculosis HKBS1 (Prokaryotes > Bacteria > Actinomycetota > Mycobacterium)
Projected from a reference pathway through KEGG orthologs, so not all of it need apply to this organism.
Class: Metabolism > Xenobiotics biodegradation and metabolism

[Reactions]
- 5-Carboxy-2-pentenoyl-CoA => (3S)-3-Hydroxyadipyl-CoA. 5-Carboxy-2-pentenoyl-CoA + H2O <=> (3S)-3-Hydroxyadipyl-CoA (R06942, EC 4.2.1.17). Catalysed by enoyl-CoA hydratase: echA8 (HKBS1_1133), echA12 (HKBS1_1572), echA14 (HKBS1_2631), echA17 (HKBS1_3205); 3-hydroxyacyl-CoA dehydrogenase / enoyl-CoA hydratase / 3-hydroxybutyryl-CoA epimerase: fadB (HKBS1_0903).
- (3S)-3-Hydroxyadipyl-CoA => 3-Oxoadipyl-CoA. (3S)-3-Hydroxyadipyl-CoA + NAD+ <=> 3-Oxoadipyl-CoA + NADH + H+ (R06941, EC 1.1.1.35). Catalysed by 3-hydroxyacyl-CoA dehydrogenase / enoyl-CoA hydratase / 3-hydroxybutyryl-CoA epimerase: fadB.
- Cyclohexane => Cyclohexanol. Cyclohexane + Oxygen + NADH + H+ <=> Cyclohexanol + NAD+ + H2O (R06945, EC 1.14.15.3). Catalysed by alkane 1-monooxygenase: alkB (HKBS1_3438).
